# Phosphatidylethanolamine Biosynthesis PE(20:0/20:1(11Z)) (SMP0015416, PW016288)

Organism: Homo sapiens
Category: Metabolite Pathway / Metabolic

## Description
Phosphatidylethanolamines (PE) are a class of phospholipids that incorporate a phosphoric acid headgroup into a diacylglycerol backbone. They are the second most abundant phospholipid in eukaryotic cell membranes, and contrary to phosphatidylcholine, it is concentrated with phosphatidylserine in the cell membrane's inner leaflet. In Homo sapiens, there exist two phosphatidylethanolamine biosynthesis pathways. In the visualization, all enzymes that are dark green in colour are membrane-localized. The first pathway synthesizes phosphatidylethanolamine from ethanolamine via the Kennedy pathway. First, the cytosol-localized enzyme choline/ethanolamine kinase catalyzes the conversion of choline into phosphocholine. Second, choline-phosphate cytidylyltransferase, localized to the endoplasmic reticulum membrane, catalyzes the conversion of phosphocholine to CDP-choline. Last, choline/ethanolaminephosphotransferase catalyzes phosphatidylcholine biosynthesis from CDP-choline. It requires either magnesium or manganese ions as cofactors. Phosphatidylethanolamine is also synthesized from phosphatidylserine at the mitochondrial inner membrane by phosphatidylserine decarboxylase. Phosphatidylserine, itself, is synthesized using a base-exchange reaction with phosphatidylcholine. This reaction is catalyzed by phosphatidylserine synthase which is located in the endoplasmic reticulum membrane.

## Reactions and transport
1. PC(20:0/20:1(11Z)) + L-Serine => Choline + PS(20:0/20:1(11Z)); catalysed by Phosphatidylserine synthase 1 (PTDSS1); EC 2.7.8.-
2. PS(20:0/20:1(11Z)) => PE(20:0/20:1(11Z)) + Carbon dioxide; catalysed by Phosphatidylserine decarboxylase proenzyme (PISD)
3. Ethanolamine + Adenosine triphosphate => Adenosine diphosphate + Hydrogen Ion + O-Phosphoethanolamine; catalysed by Choline kinase alpha (CHKA); EC 2.7.1.82
4. Cytidine triphosphate + O-Phosphoethanolamine => CDP-Ethanolamine + Pyrophosphate; catalysed by Ethanolamine-phosphate cytidylyltransferase (PCYT2); EC 2.7.7.14
5. DG(20:0/20:1(11Z)/0:0) + CDP-Ethanolamine => Cytidine monophosphate + PE(20:0/20:1(11Z)); catalysed by Choline/ethanolaminephosphotransferase 1 (CEPT1)

## Linked pathways
Phosphatidylcholine Biosynthesis via PC(20:0/20:1(11Z))

## Proteins
Phosphatidylserine synthase 1 (PTDSS1, P48651); Phosphatidylserine decarboxylase proenzyme (PISD, Q9UG56); Ethanolamine-phosphate cytidylyltransferase (PCYT2, Q99447); Choline/ethanolaminephosphotransferase 1 (CEPT1, Q9Y6K0); Choline kinase alpha (CHKA, P35790)

## Metabolites
Adenosine diphosphate; Adenosine triphosphate; CDP-Ethanolamine; Carbon dioxide; Choline; Cytidine monophosphate; Cytidine triphosphate; DG(20:0/20:1(11Z)/0:0); Ethanolamine; Hydrogen Ion; L-Serine; O-Phosphoethanolamine; PC(20:0/20:1(11Z)); PE(20:0/20:1(11Z)); PS(20:0/20:1(11Z)); Pyrophosphate

## References
PMID 22791820, PMID 10893425, PMID 19915674, PMID 1618328, PMID 16554811, PMID 15489334, PMID 9083101, PMID 14702039